One subsystem of 1316408.3 (emmamglass/Bacterial_Pathogens_GENRE_Database), a genome-scale metabolic model of Streptococcus sp. HSISM1: 5 reactions and 7 genes.
The model file names no subsystems; reactions are grouped by the subsystem or pathway that their identifiers have in BiGG, VMH, KEGG or MetaCyc, so a group may be only a fragment of its pathway.
Gene identifiers with a prefix, such as scf:Spaf_0806, appear to be sequence matches in KEGG and can belong to other species.

1. Cytosol Aminopeptidase, EC 3.4.11.1, 3.4.11.2, 3.4.11.23
   R-S-Cysteinylglycine + H2O <-> R-S-Alanine + Glycine  (cytosol)
   Genes: scf:Spaf_0806

2. L-cysteinylglycine dipeptidase, EC 3.4.11.1, 3.4.11.2, 3.4.11.23
   Cys-Gly + H2O <-> Glycine + L-Cysteine  (cytosol)
   Genes: scf:Spaf_0806

3. Gamma-Glutamylcysteine Synthetase, EC 6.3.2.2
   L-Cysteine + ATP + L-Glutamate -> gamma-Glutamylcysteine + ADP + Phosphate + H+  (cytosol)
   Genes: sig:N596_09060 or sgy:Sgly_0924

4. Glutathione Reductase (Nadph), EC 1.6.4.2, 1.8.1.7
   NADPH + Oxidized glutathione + H+ <-> NADP + 2 GSH  (cytosol)
   Genes: scp:HMPREF0833_10871 or llm:llmg_2331

5. GLUTATHIONE PEROXIDASE 6, EC 1.11.1.9
   H2O2 + 2 GSH -> 2 H2O + Oxidized glutathione  (cytosol)
   Genes: muh:HYN43_023660 or scf:Spaf_1379

Subsystem: Glutathione metabolism